One subsystem of iGC535_Phenol (abzuniga22/gem3), a genome-scale metabolic model of Nitrosomonas europaea: 1 reaction.

Boundary reactions, exit, leaves the system: Chlorobenzene.

Subsystem: Exchange reaction